AGORA2 Streptococcus agalactiae str Gottschalk 2864: Exchange/demand reaction
Organism: Streptococcus agalactiae str Gottschalk 2864
481 reactions and 121 genes.

- ATP + H2O => ADP + H+ + phosphate in the cytosol. Demand for ATP, Cytosolic, no gene assigned.
- => DNA replication in the cytosol. DNA replication, encoded by (gyrB or SAG0212_RS110945 or QOR44_RS03030) and (WP_000734872.1 or SAG0212_RS118040) and SAG0212_RS113125 and (dnaA or SAG0212_RS120455) and unknown gene and (WP_017650778.1 or SAG0212_RS112435) and SAG0212_RS112025 and (WP_000246611.1 or SAG0212_RS115750) and SAG0212_RS116515 and SAG0212_RS117020 and SAG0212_RS116415 and (SAG0212_RS112530 or SAG0212_RS117365) and (SAG0212_RS113525 or QOR44_RS07790) and SAG0212_RS116510 and (SAG0212_RS114055 or WP_000609586.1) and (WP_000221690.1 or SAG0212_RS113520) and SAG0212_RS120450 and SAG0212_RS112925 and SAG0212_RS113645 and SAG0212_RS112825 and SAG0212_RS118675 and unknown gene and SAG0212_RS119840.
- => Protein biosynthesis in the cytosol. Protein biosynthesis, encoded by SAG0212_RS115315 and SAG0212_RS115390 and SAG0212_RS115300 and SAG0212_RS120610 and SAG0212_RS112730 and SAG0212_RS114750 and SAG0212_RS119615 and SAG0212_RS118605 and unknown gene and SAG0212_RS112090 and SAG0212_RS120510 and unknown gene and SAG0212_RS114530 and SAG0212_RS119195 and SAG0212_RS111575 and SAG0212_RS115355 and SAG0212_RS113370 and SAG0212_RS114675 and SAG0212_RS115395 and SAG0212_RS113345 and SAG0212_RS116915 and (fmt or SAG0212_RS119845) and SAG0212_RS113870 and SAG0212_RS115320 and SAG0212_RS115310 and SAG0212_RS115365 and SAG0212_RS117750 and unknown gene and (SAG0212_RS120405 or WP_000282854.1) and SAG0212_RS116870 and SAG0212_RS119505 and SAG0212_RS116840 and SAG0212_RS113860 and SAG0212_RS117820 and SAG0212_RS115385 and SAG0212_RS117420 and SAG0212_RS117825 and SAG0212_RS118305 and SAG0212_RS111900 and SAG0212_RS117760 and SAG0212_RS115345 and SAG0212_RS114060 and SAG0212_RS112720 and SAG0212_RS120595 and SAG0212_RS117305 and SAG0212_RS113015 and SAG0212_RS119625 and SAG0212_RS114930 and SAG0212_RS113315 and SAG0212_RS115340 and SAG0212_RS115360 and SAG0212_RS0110800 and SAG0212_RS115305 and SAG0212_RS118050 and SAG0212_RS114410 and SAG0212_RS115255 and SAG0212_RS115380 and SAG0212_RS114950 and SAG0212_RS114415 and SAG0212_RS115370 and SAG0212_RS120605 and SAG0212_RS113865 and SAG0212_RS115375 and SAG0212_RS117700 and (SAG0212_RS114335 or SAG0212_RS115325) and SAG0212_RS115335 and SAG0212_RS114050 and SAG0212_RS118450 and SAG0212_RS115295 and SAG0212_RS113320 and SAG0212_RS118765 and SAG0212_RS115350 and SAG0212_RS117115 and SAG0212_RS117425 and SAG0212_RS112485 and SAG0212_RS115330 and SAG0212_RS119180.
- => RNA transcription in the cytosol. RNA transcription, encoded by SAG0212_RS118880 and SAG0212_RS115240 and SAG0212_RS115245 and (WP_000754611.1 or SAG0212_RS119025) and SAG0212_RS120600 and (SAG0212_RS118035 or rpoD) and SAG0212_RS117670 and SAG0212_RS112030 and SAG0212_RS112045 and SAG0212_RS112050 and SAG0212_RS117605 and unknown genes.
Boundary reactions, cytosol, leaves the system: 5-deoxyribose; 5-Methylthio-D-ribose; Hydroquinone; Sodium; Biotin; 5-Deoxyadenosine; teichuronic acid (GlcA + GalNac, 45 repeating unit).
Boundary reactions, cytosol, both ways: 4,5-dihydroxy-2,3-pentanedione; Produced biomass; Peptidoglycan polymer (n-1 subunits); Sulfur.
Boundary reactions, extracellular space, both ways: 1-hydroxy S-ibuprofen; 1-hydroxy S-ibuprofen-glucuronide; 1-OH-midazolam-glucuronide; 1-OH-midazolam; meso-2,6-Diaminoheptanedioate; 2-hydroxy-atorvastatin-acid / ortho-hydroxy-atorvastatin acid; 2-hydroxy-atorvastatin-acyl-glucuronide; 2-hydroxy-atorvastatin-lactone / ortho-hydroxy-atorvastatin lactone; 2-hydroxy-atorvastatin-lactone-glucuronide; 2-hydroxy-S-ibuprofen; 2-hydroxy S-ibuprofen-glucuronide; 2-Hydroxycarbamazepine; 2-Hydroxy Carbamazepine Glucuronide; 2-Hydroxymetronidazole; 2-Hydroxymetronidazole Glucuronide; 3-hydroxy S-ibuprofen; 3-hydroxy S-ibuprofen-glucuronide; 3-methoxy-acetaminophen; 3-Hydroxycarbamazepine; 3-Hydroxy Carbamazepine Glucuronide; 3-Hydroxydesloratadine; 3-Hydroxydesloratadine Glucuronide; 3-Hydroxy N-Desethylamiodarone (3-Hydroxy_MDEA) (M8); 3-Hydroxy N-Desethylamiodarone Glucuronide (3-Hydroxy_MDEA_Glc) (M15); 3-Hydroxymorphinan; 3-Hydroxymorphinan O-Glucuronide; 4-Amino-5-hydroxymethyl-2-methylpyrimidine; 4-Dehydroxytempol; 4-Dehydroxytempol 1-O-Glucuronide; 4-OH-midazolam-glucuronide; 4-Hydroxydiclofenac; 4-Hydroxydiclofenac Glucuronide; 4-Hydroxybenzyl Ketoprofen; 4-Hydroxybenzyl Ketoprofen Glucuronide; 4-Hydroxy Levamisole (M1); 4-Hydroxy Levamisole Glucuronide; 4-Hydroxymethamphetamine; 4-Hydroxymethamphetamine Glucuronide; 4-Hydroxypropanolol; 4-Hydroxypropranolol Glucuronide; 4-Hydroxytriazolam; 4-Hydroxy Triazolam Glucuronide; 4-Hydroxyvoriconazole; 4-Hydroxyvoriconazole Glucuronide; 4-OH-midazolam; 5-Hydroxy-Sulfapyridine; 5-Hydroxy-Sulfapyridine-O-Glucuronide; 5-hydroxy-fluvastatin; 5-hydroxy-fluvastatin-glucuronide; 6-beta-OH-gliclazide; 6-beta-OH-gliclazide-glucuronide; 6-hydroxy-fluvastatin; 6-hydroxy-fluvastatin-glucuronide; 7-Aminoclonazepam; 7-beta-OH-gliclazide; 7-beta-OH-gliclazide-glucuronide; 7-hydroxy-Efavirenz; 7-hydroxy-Efavirenz Glucuronide; 8,14-Dihydroxyefavirenz; 8,14-Dihydroxyefavirenz Glucuronide; 8-hydroxy-Efavirenz; 8-hydroxy-Efavirenz Glucuronide; chenodeoxycholate; N-Hydroxylated Phenacetin; N-Hydroxylated Phenacetin Glucuronide; R-6-Hydroxywarfarin; R-6-Hydroxywarfarin Glucuronate; R-7-Hydroxywarfarin; R-7-Hydroxy Warfarin Glucuronate; R-8-Hydroxywarfarin; R-8-Hydroxywarfarin Glucuronate; S-4-Hydroxywarfarin; S-4-Hydroxywarfarin Glucuronate; S-6-Hydroxywarfarin; S-6-Hydroxywarfarin Glucuronate; Acetate; Acetyl 4-Aminobenzoylglycine; Acetyl 4-Aminobenzoylglycine Glucuronide; Acetaldehyde; N-acetyl-D-glucosamine; acetaminophen/ paracetamol; Acetaminophen Glucuronide; Acetaminophen glucuronide; N-acetylneuraminate; (R)-Acetoin; Adenine; Adenosylcobalamin; L-alanine; L-alanyl-L-aspartate; L-alanyl-L-glutamine; L-alanyl-L-glutamate; L-alanylglycine; L-alanyl-L-histidine; L-alanyl-L-leucine; L-alanyl-L-threonine; 4-Hydroxyalprazolam; 4-Hydroxyalprazolam Glucuronide; Alpha-Hydroxyalprazolam; Alpha-Hydroxyalprazolam Glucuronide; Desmethylalfentanil (AM14); Desmethylalfentanil Glucuronide (AM14 Glucuronide); AM1c (cyclosporine); AM1c-glucuronide (cyclosporine); N-(4-Hydroxyphenyl)Propanamide (AM5); N-(4-Hydroxyphenyl)Propanamide Glucuronide (AM5 Glucuronide); Desmethylnoralfentanil (AM6); Desmethylnoralfentanil Glucuronide (AM6 Glucuronide); Amiodarone; Carboxylamiodarone (M12); Carboxylamiodarone Glucuronide (M19); Amiodarone Glucuronide (M16); 4-Aminobenzoylglycine; 4-Aminobenzoylglycine Glucuronide; Oxidation Product Of M3 M6; Amantadine M6 Glucuronide; 7-Amino Nitrozepam; L-arabinose; Arbutin; L-arginine; Arsenobetaine; L-asparagine; L-aspartate; atorvastatin-acid; atorvastatin-acyl-glucuronide / G2; atorvastatin-ether-glucuronide -G1; atorvastatin-lactone; atorvastatin-lactone-ether-glucuronide / G3; (Bis-(P-Hydroxyphenyl)-Pyridyl-2-Methane; Bis-(P-Hydroxy-Phenyl)-Pyridyl-2-Methane Glucuronide; BILR 355; BILR M10; BILR M12; BILR M14; BILR M15; BILR M16; BILR M7; Bosentan; Bosentan Glucuronide; Biotin; benzoate; Benzoic Acid Glucuronide; calcium(2+); S-carboxy ibuprofen; S-carboxy ibuprofen glucuronide; Carbamazepine; Carbamazepine Glucuronide; Cadmium; CD6168; CD6168 Glucuronide; cellobiose.
Boundary reactions, extracellular space, both ways: L-cysteinylglycine; Chloramphenicol; Chloramphenicol 3-Glucuronide; Choline; Cholate; Choline sulfate; Citrate; Chloride; Celecoxib; Carboxycelecoxib; Carboxycelecoxib Glucuronide; Celecoxib Glucuronide; Clopidogrel Carboxylic Acid; Clopidogrel Acyl-Beta-D-Glucuronide; Carbon dioxide; Co2+; L-Carnitine; cerivastatin-M1; cerivastatin-M23; crotonobetaine; Cu2+; cerivastatin-M1-glucuronide; cerivastatin-M23-glucuronide; L-cysteine; Clonazepam; Deaminated Amiodarone (M5); Deaminated Amiodarone Glucuronide (M14); Diclofenac; Diclofenac Acyl Glucuronide; deoxycholic acid; Di-N-Desethylamiodarone (DDEA); Di-N-Desethylamiodarone Glucuronide Conjugate (DDEA_Glc); Desmethylastemizole; Desmethylastemozole Glucuronide; Gemcitabine; 2,2-Difluorodeoxyuridine; glycochenodeoxycholate; 1,4-Dihydroxy-2-naphthoate; Diacetyl; Digoxin; Digoxin 16-Glucuronide; Deleobuvir; Deleobuvir Glucuronide; 5-O-Desmethyl Donepezil; 6-O-Desmethyldonepezil; Donepezil Metabolite M11; Donepezil Metabolite M12; Donepezil Metabolite M13; Donepezil Metabolite M14; Donepezil Metabolite M9; Etravarine Dihydroxylated (M4, M5, M6); Etravarine Dihydroxylated Glucuronide; Dihydroxyvoriconazole; Dihydroxyvoriconazole Glucuronide; 2-deoxy-D-ribose; Dextrorphan; Dextrorphan O-Glucuronide; Efavirenz; Efavirenz Glucuronide; Eltrombopag; Eltrombopag Glucuronide (M2); Eltrombopag M3 (Glucuronide Conjugate); Eltrombopag M4 (Glucuronide Conjugate); Estradiol c; 17beta-estradiol 3-glucosiduronic acid; Estriol c; 16-Glucuronide-estriol; Estrone cytosol; estrone 3-glucosiduronic acid; Ethanol; Ezetimibe; Ezetimibe Glucuronide; Fe2+; Fe3+; Ferrichrome; Folate; Formate; D-Fructose; fluvastatin; fluvstatin-glucuronide; des-isopropyl-dihydro-fluvastatin-tetranor; des-isopropyl-dihydro-fluvastatin-tetranor-glucuronide; D-Galactose; galactitol; D-Glucosamine; gamma-butyrobetaine; glycolaldehyde; glycocholate; glucuronide-conjugate of 3-methoxy-acetaminophen; D-glucose; D-glucuronate; L-glutamine; Galantamine; Galantamine Glucuronide; L-glutamate; Glycine; Glycyl-L-asparagine; Glycyl-L-aspartate; glycine betaine; Glycerol; Glycerol 3-phosphate; Gly-Cys; Glycyl-L-glutamine; Glycyl-L-glutamate; Glycylleucine; Glycyl-L-methionine; Glycylphenylalanine; Glycylproline; Glycyl-L-tyrosine; Gemfibrozil; Gemfibrozil 1-O-Beta-Glucuronide; Gemfibrozil M1 (4-Ring Hydroxylated Metabolite); Gemfibrozil M2 (Benzyl Alcohol Metabolite); Gemfibrozil M3 (Benzoic Acid Metabolite); M3 Glucuronide; M2 Glucuronide; M1 Glucuronide; glucuronide-thiomethyl-acetaminophen conjugate; proton; Water; Hydrogen sulfide; L-histidine; Hesperetin; Hesperetin 3,7-Diglucuronide; Hesperetin 3-O-Glucuronide (Aglycone Of Hesperidin); Hesperetin 3-O-Sulfate; Hesperetin 3-O-Glucuronide 7-Sulfate; Hesperetin 7-O-Glucuronide (Aglycone Of Hesperidin); Hesperetin 7-O-Sulfate; Hesperetin 7-O-Glucuronide 3-Sulfate; ibuprofen-S; ibuprofen acyl glucuronide; L-isoleucine; Indomethacin; Indomethacin Glucuronide; Indinavir; Indanyl Glucuronide M1; Isosorbide 5-Mononitrate; Isosorbide 5-Mononitrate 2-Beta-D-Glucuronide; potassium; Ketoprofen (2-(3-Benzoylphenyl)Propionic Acid); Ketoprofen Glucuronide; D-lactate; L-lactate; L-leucine; Losartan-E3174/ losartan-M6; Losartan; Losartan-N1-glucuronide; Losartan-M4 (glucuronide derivative); Losartan-N2-glucuronide / Losartan-M7.
Boundary reactions, extracellular space, both ways: L-lysine; Maltose; Maltohexaose; maltotriose; D-Mannose; Midazolam; Midazolam Glucuronide; Midazolam-Glucuronide; D-Methionine; L-methionine; L-methionyl-L-alanine; L-methionine-R-sulfoxide; L-Methionine Sulfoxide; magnesium; Misonidazole; Misonidazole Glucuronide; Mn2+; D-Mannitol; Menaquinone 7; Menaquinone 8; Morphine; Morphine 3-Glucuronide; Morphine 6-Glucuronide; Metronidazole; Metronidazole Beta-D-Glucuronide; Sodium; Nicotinate; Nitrosochloramphenicol; Ammonium; Nisoldipine (M5); Nisoldipine (M5) Glucuronide; Norverapamil; Norverapamil Glucuronide; Nitrazepam, Benzalin, Neozepam; O2; O-Desmethylepigalantamine; O-Desmethylepigalantamine Glucuronide; O-Desmethylgalantamine; O-Desmethylgalantamine Glucuronide; Etravarine Monohydroxylated (M1, M2, M3); Etravarine Monohydroxylated Glucuronide (M7); P-Hydroxyphenobarbital; Phenobarbital O-Glucuronide; Ornithine; L-phenylalanine; Protoheme; p-hydroxyphenylpropionic acid; 3-(3-Hydroxyphenyl)Propionate Glucuronide; Phenacetin Glucuronide; hydrogenphosphate; (R)-Pantothenate; L-proline; Probenecid; Probenecid Acyl Beta-D-Glucuronide; Prontosil; Prontosil Glucuronide; Propranolol; Propranolol Glucuronide; Paroxetine Mi; Paroxetine Mii; Paroxetine Mii Glucuronide; Paroxetine Mi Glucuronide; Putrescine; pitavastatin; pitavastatin-glucuronide; pullulan (n=1200 repeat units, alpha-1,4 and alph-1,6 bounds); pravastatin; pravastatin glucuronide; Ubiquinone-8; R406; Lactam N-Glucuronide Of R406; R529; Glucuronide R529; Regorafenib; regorafenib-N-ß-glucuronide; Repaglinide; Repaglinide Acyl-Beta-D-Glucuronide; D-ribose; Riboflavin; SKF 104557 (N-Despropyl Ropinirole); SKF 104557 Carbamyl Glucuronide; SKF 96990; SKF 96990 Glucuronide; Hydroxy Ropinirole; SKF 89124 Glucuronide; rosuvastatin; rosuvastatin-glucuronide; Salicin; Sb-611855 (Intermediate Of M3); Sb_Y (Intermediate Of M4); D-glucitol; SCH 488128; SCH 57871; SCH 57871 Glucuronide; L-serine; Nw 1689 (N-Dealkylated Safinamide); Nw 1689 Acyl Glucuronide; Sulfathiazole; Sulfathiazole Glucuronide; simvastatin-acyl-glucuronide; 2-Sulfamoylacetylphenol; 2-Sulfamoylacetylphenol Glucuronide; simvastatin dihydroxy acid form; SN-38; SN38 glucuronide; sulfate; Spermidine; Sulfinpyrazone; Sulfinpyrazone Glucuronide; Sulfinpyrazone Sulfone; Sulfinpyrazone Sulfone Glucuronide; Sitagliptin; Sitagliptin M3 (Ether Glucuronide Conjugate Of A Hydroxylated Derivative); Sitagliptin M4 (N-Carbomyl Glucuronide Conjugate); Succinate; Sucrose; N-(2-Methyl-3-Chlorophenyl)-Anthranilic Acid; Taurine; taurocholate; taurochenodeoxycholate; Taurodeoxycholic acid; Troglitazone; Troglitazone Glucuronide; Thiamin; L-threonine; thiomethyl-sulphoxide-conjugate-acetaminophen; Tolfenamic Acid; Tolfenamic Acid 1A; Tolfenamic Acid 1B; Tolfenamic Acid 1X; Tolfenamic Acid 2; Tolfenamic Acid 2A; Tolfenamic Acid 3; Tolfenamic Acid 4; N-(2-Hydroxymethyl-3-Chlorophenyl)-Anthranilic Acid; N-(2-Hydroxymethyl-3-Chloro-4-Hydroxyphenyl)-Anthranilic Acid; N-(2-Formyl-3-Chlorophenyl) Anthranilic Acid; N-(2-Methyl-3- Chloro-4-Hydroxyphenyl)-Anthranilic Acid; Tolfenamic Acid M4A; N-(2-Methyl-3-Chloro-5-Hydroxyphenyl)-Anthranilic Acid; Tolfenamic Acid M5A; Tolfenamic Acid M5B; N-(2-Carboxy-3-Chlorophenyl)-Anthranilic Acid; N-(2-Methyl-3-Chloro-4-Metoxyphenyl)-Anthranilic Acid; Telmisartan; Telmisartan Glucuronide; thiomethyl-conjugate-acetaminophen; Tolcapone; Tolcapone N-Acetyl Amino Metabolite; Tolcapone N-Acetyl Amino Glucuronide.
Boundary reactions, extracellular space, both ways: Tolcapone Amine Derivative; Tolcapone Amine Glucuronide; Tolcapone 3-Beta-D-Glucuronide; Tempol 1-O-Glucuronide And 4-O-Glucoside; Tempol 4-O-Glucoside; Tempol 4-O-Glucuronide; Tempol Hydroxylamine; Trehalose; L-tryptophan; thiomethyl-sulphoxide-acetaminophen-glucuronide; L-tyrosine; uracil; Urea; L-valine; Xanthine; Zinc.